. (ModelSEED/MicrobiomeNotebooks): Thiamine metabolism
Organism: Parabacteroides sp. D13
9 reactions and 7 genes.
The model file names no subsystems; reactions are grouped by the subsystem or pathway that their identifiers have in BiGG, VMH, KEGG or MetaCyc, so a group may be only a fragment of its pathway.

reaction | equation | compartment | EC | gene rule | PMID
rxn02484_c0: ATP:4-amino-5-hydroxymethyl-2-methylpyrimidine 5-phosphotransferase | ATP + Toxopyrimidine -> ADP + H+ + 4-Amino-5-phosphomethyl-2-methylpyrimidine | cytosol | 2.7.1.49 | LOJHAC_02715 | -
rxn03108_c0: ATP:4-amino-2-methyl-5-phosphomethylpyrimidine phosphotransferase | ATP + H+ + 4-Amino-5-phosphomethyl-2-methylpyrimidine -> ADP + 4-Amino-2-methyl-5-diphosphomethylpyrimidine | cytosol | 2.7.4.7 | LOJHAC_02715 | -
rxn02305_c0: 2-methyl-4-amino-5-hydroxymethylpyrimidine-diphosphate:4-methyl-5-(2-phosphoethyl)-thiazole 2-methyl-4-aminopyridine-5-methenyltransferase | 4-Methyl-5--2-phosphoethyl-thiazole + 4-Amino-2-methyl-5-diphosphomethylpyrimidine -> PPi + Thiamine phosphate | cytosol | 2.5.1.3 | LOJHAC_02725 | -
rxn00438_c0: ATP:thiamin-phosphate phosphotransferase | ATP + H+ + Thiamine phosphate -> ADP + TPP | cytosol | 2.7.4.16 | LOJHAC_23225 | -
rxn23042_c0: thiamine-phosphate diphosphorylase | 2 H+ + 4-Amino-2-methyl-5-diphosphomethylpyrimidine + 2-(2-Carboxy-4-methylthiazol-5-yl)ethyl phosphate -> CO2 + PPi + Thiamine phosphate | cytosol | 2.5.1.3 | LOJHAC_02725 | -
rxn00440_c0: ATP:thiamine diphosphotransferase | ATP + Thiamin -> AMP + TPP + H+ | cytosol | 2.7.6.2 | LOJHAC_21265 or LOJHAC_21265 | -
rxn03909_c0: 1-Deoxy-D-xylulose-5-phosphate pyruvate-lyase (carboxylating) | Pyruvate + H+ + Glyceraldehyde3-phosphate -> CO2 + 1-deoxy-D-xylulose5-phosphate | cytosol | 2.2.1.7 | LOJHAC_16270 | -
rxn16823_c0: 2-(2-carboxy-4-methylthiazol-5-yl)ethyl phosphate isomerase | (2R,5Z)-4-methyl-5-[2-(phosphonatooxy)ethylidene]-2,5-dihydro-1,3-thiazole-2-carboxylate -> 2-(2-Carboxy-4-methylthiazol-5-yl)ethyl phosphate | cytosol | 5.3.99.10 | LOJHAC_02720 | -
rxn20643_c0: thiC (gene name) | S-Adenosyl-L-methionine + AIR -> Formate + L-Methionine + H+ + CO + 4-Amino-5-phosphomethyl-2-methylpyrimidine + 5'-Deoxyadenosine | cytosol | 4.1.99.17 | LOJHAC_02730 | -